# Biotin metabolism - Bacillus anthracis SVA11
KEGG pathway bans00780
Organism: Bacillus anthracis SVA11 (Prokaryotes > Bacteria > Bacilli > Bacillus)
The steps and any description are KEGG's general ones. This genome's genes are matched to them by orthology.
Class: Metabolism > Metabolism of cofactors and vitamins

Pimeloyl-ACP biosynthesis, BioC-BioH pathway, malonyl-ACP => pimeloyl-ACP (module M00572, complete in this genome):
1. Malonyl-[acyl-carrier protein] => Malonyl-[acp] methyl ester. S-Adenosyl-L-methionine + Malonyl-[acyl-carrier protein] <=> S-Adenosyl-L-homocysteine + Malonyl-[acp] methyl ester (R09543, EC 2.1.1.197). Catalysed by malonyl-CoA O-methyltransferase: BAPAT_4162.
2. Malonyl-[acp] methyl ester => 3-Ketoglutaryl-[acp] methyl ester. Malonyl-[acp] methyl ester + Malonyl-[acyl-carrier protein] <=> 3-Ketoglutaryl-[acp] methyl ester + CO2 + Acyl-carrier protein (R10115, EC 2.3.1.179). Catalysed by 3-oxoacyl-[acyl-carrier-protein] synthase II: BAPAT_1117.
3. 3-Ketoglutaryl-[acp] methyl ester => 3-Hydroxyglutaryl-[acp] methyl ester. 3-Ketoglutaryl-[acp] methyl ester + NADPH + H+ <=> 3-Hydroxyglutaryl-[acp] methyl ester + NADP+ (R10116, EC 1.1.1.100). Catalysed by 3-oxoacyl-[acyl-carrier protein] reductase: BAPAT_0169, BAPAT_1761, BAPAT_3074, BAPAT_3458, BAPAT_3758, BAPAT_3823, BAPAT_4673.
4. 3-Hydroxyglutaryl-[acp] methyl ester => Enoylglutaryl-[acp] methyl ester. 3-Hydroxyglutaryl-[acp] methyl ester <=> Enoylglutaryl-[acp] methyl ester + H2O (R10117, EC 4.2.1.59). Catalysed by 3-hydroxyacyl-[acyl-carrier-protein] dehydratase: BAPAT_2784, BAPAT_5279.
5. Enoylglutaryl-[acp] methyl ester => Glutaryl-[acp] methyl ester. Enoylglutaryl-[acp] methyl ester + NADPH + H+ <=> Glutaryl-[acp] methyl ester + NADP+ (R10118, EC 1.3.1.10). Catalysed by enoyl-[acyl-carrier protein] reductase I: BAPAT_1161.
6. Glutaryl-[acp] methyl ester => 3-Ketopimeloyl-[acp] methyl ester. Glutaryl-[acp] methyl ester + Malonyl-[acyl-carrier protein] <=> 3-Ketopimeloyl-[acp] methyl ester + CO2 + Acyl-carrier protein (R10119, EC 2.3.1.179). Catalysed by 3-oxoacyl-[acyl-carrier-protein] synthase II: BAPAT_1117.
7. 3-Ketopimeloyl-[acp] methyl ester => 3-Hydroxypimeloyl-[acp] methyl ester. 3-Ketopimeloyl-[acp] methyl ester + NADPH + H+ <=> 3-Hydroxypimeloyl-[acp] methyl ester + NADP+ (R10120, EC 1.1.1.100). Catalysed by 3-oxoacyl-[acyl-carrier protein] reductase: BAPAT_0169, BAPAT_1761, BAPAT_3074, BAPAT_3458, BAPAT_3758, BAPAT_3823, BAPAT_4673.
8. 3-Hydroxypimeloyl-[acp] methyl ester => Enoylpimeloyl-[acp] methyl ester. 3-Hydroxypimeloyl-[acp] methyl ester <=> Enoylpimeloyl-[acp] methyl ester + H2O (R10121, EC 4.2.1.59). Catalysed by 3-hydroxyacyl-[acyl-carrier-protein] dehydratase: BAPAT_2784, BAPAT_5279.
9. Enoylpimeloyl-[acp] methyl ester => Pimeloyl-[acyl-carrier protein] methyl ester. Enoylpimeloyl-[acp] methyl ester + NADPH + H+ <=> Pimeloyl-[acyl-carrier protein] methyl ester + NADP+ (R10122, EC 1.3.1.10). Catalysed by enoyl-[acyl-carrier protein] reductase I: BAPAT_1161.
10. Pimeloyl-[acyl-carrier protein] methyl ester => Pimeloyl-[acyl-carrier protein]. Pimeloyl-[acyl-carrier protein] methyl ester + H2O <=> Pimeloyl-[acyl-carrier protein] + Methanol (R09725, EC 3.1.1.85). Catalysed by pimeloyl-[acyl-carrier protein] methyl ester esterase: BAPAT_4163.

Biotin biosynthesis, pimeloyl-ACP/CoA => biotin (module M00123, complete in this genome):
1. Pimeloyl-[acyl-carrier protein] => 8-Amino-7-oxononanoate. Pimeloyl-[acyl-carrier protein] + L-Alanine <=> 8-Amino-7-oxononanoate + Acyl-carrier protein + CO2 (R10124, EC 2.3.1.47). Catalysed by 8-amino-7-oxononanoate synthase: BAPAT_4164.
2. New starting compound: Pimeloyl-CoA => 8-Amino-7-oxononanoate. Pimeloyl-CoA + L-Alanine <=> 8-Amino-7-oxononanoate + CoA + CO2 (R03210, EC 2.3.1.47). Catalysed by 8-amino-7-oxononanoate synthase: BAPAT_4164.
3. 8-Amino-7-oxononanoate => 7,8-Diaminononanoate. S-Adenosyl-L-methionine + 8-Amino-7-oxononanoate <=> S-Adenosyl-4-methylthio-2-oxobutanoate + 7,8-Diaminononanoate (R03231, EC 2.6.1.62). Catalysed by adenosylmethionine---8-amino-7-oxononanoate aminotransferase: BAPAT_4166.
4. 7,8-Diaminononanoate => Dethiobiotin. ATP + 7,8-Diaminononanoate + CO2 <=> ADP + Orthophosphate + Dethiobiotin (R03182, EC 6.3.3.3). Catalysed by dethiobiotin synthetase: BAPAT_4165.
5. Dethiobiotin => Biotin. Dethiobiotin + Sulfur donor + 2 S-Adenosyl-L-methionine + 2 e- + 2 H+ <=> Biotin + 2 L-Methionine + 2 5'-Deoxyadenosine (R01078, EC 2.8.1.6). Catalysed by biotin synthase: BAPAT_4161.

Further reactions:
- 8-Amino-7-(carboxyamino)nonanoate => Dethiobiotin. 8-Amino-7-(carboxyamino)nonanoate + ATP <=> Dethiobiotin + ADP + Orthophosphate (R12934, EC 6.3.3.3). Catalysed by dethiobiotin synthetase: BAPAT_4165.
- Biotin => Biotinyl-5'-AMP. ATP + Biotin <=> Diphosphate + Biotinyl-5'-AMP (R01074, EC 6.3.4.15). Catalysed by BirA family transcriptional regulator, biotin operon repressor / biotin---[acetyl-CoA-carboxylase] ligase: BAPAT_1473.
- Biotinyl-5'-AMP => Holo-[carboxylase]. Biotinyl-5'-AMP + Apo-[carboxylase] <=> AMP + Holo-[carboxylase] (R05145, EC 6.3.4.15). Catalysed by BirA family transcriptional regulator, biotin operon repressor / biotin---[acetyl-CoA-carboxylase] ligase: BAPAT_1473.

Modules complete in this genome:
- Biotin biosynthesis, pimeloyl-ACP/CoA => biotin (M00123)
- Pimeloyl-ACP biosynthesis, BioC-BioH pathway, malonyl-ACP => pimeloyl-ACP (M00572)
